1118057.3 (emmamglass/ProbioticsAndWomensHealth): Nitrotoluene degradation
Organism: Peptoniphilus grossensis ph5
3 reactions and 1 gene.
The model file names no subsystems; reactions are grouped by the subsystem or pathway that their identifiers have in BiGG, VMH, KEGG or MetaCyc, so a group may be only a fragment of its pathway.
Identifiers like dys:G7050_09815 are KEGG genes, often of other species, which seem to stand in for this genome's matching genes.

1. rxn07804, EC 1.-.-.-
   Trinitrotoluene + 2 NADPH + 2 H+ <=> 4-Hydroxylamino-2,6-dinitrotoluene + H2O + 2 NADP  (cytosol)
   Genes: dys:G7050_09815

2. rxn07807, EC 1.-.-.-
   2 NADH + 2 H+ + Trinitrotoluene <=> H2O + 2 NAD + 4-Hydroxylamino-2,6-dinitrotoluene  (cytosol)
   Genes: dys:G7050_09815

3. rxn07832, EC 1.-.-.-
   2 NADH + 2 H+ + Trinitrotoluene <=> 2-Hydroxylamino-4,6-dinitrotoluene + H2O + 2 NAD  (cytosol)
   Genes: dys:G7050_09815